One subsystem of Generated from BioCyc Pathway/Genome Database (SystemsBioinformatics/pub-data), a genome-scale metabolic model of an organism or community that the file does not name: 6 reactions and 10 genes.
The model file names no subsystems; reactions are grouped by the subsystem or pathway that their identifiers have in BiGG, VMH, KEGG or MetaCyc, so a group may be only a fragment of its pathway.

1. RXN-16616, EC 1.1.1.100
   a (3R,5Z)-3-hydroxy-tetradec-5-enoyl-[acp] + NADP+ <-> a (5Z)-3-oxo-tetradec-5-enoyl-[acp] + NADPH + H+  (CCO-CYTOSOL)
   Genes: (BP2094) or (BP0466) or (BP1128) or (BP1150) or (BP1672) or (BP1785) or (BP2441) or (BP2554)
   Note: BIOCYC: RXN-16616

2. RXN-16615, EC 2.3.1.41, 2.3.1.179
   a (3Z)-dodec-3-enoyl-[acp] + a malonyl-[acp] + H+ <-> a (5Z)-3-oxo-tetradec-5-enoyl-[acp] + a soluble [acyl-carrier protein] + CO2  (CCO-CYTOSOL)
   Genes: (BP2439) or (BP2443)
   Note: BIOCYC: RXN-16615

3. RXN-16621, EC 2.3.1.41, 2.3.1.179
   a (5Z)-tetradec-5-enoyl-[acp] + a malonyl-[acp] + H+ <-> a (7Z)-3-oxo-hexadec-7-enoyl-[acp] + a soluble [acyl-carrier protein] + CO2  (CCO-CYTOSOL)
   Genes: (BP2439) or (BP2443)
   Note: BIOCYC: RXN-16621

4. RXN-16622, EC 1.1.1.100
   a (7Z)-3-oxo-hexadec-7-enoyl-[acp] + NADPH + H+ -> a (3R,7Z)-3-hydroxy-hexadec-7-enoyl-[acp] + NADP+  (CCO-CYTOSOL)
   Genes: (BP2094) or (BP0466) or (BP1128) or (BP1150) or (BP1672) or (BP1785) or (BP2441) or (BP2554)
   Note: BIOCYC: RXN-16622

5. RXN-16625, EC 2.3.1.41, 2.3.1.179
   a (7Z)-hexadec-7-enoyl-[acp] + a malonyl-[acp] + H+ -> a (9Z)-3-oxo-octadec-9-enoyl-[acp] + a soluble [acyl-carrier protein] + CO2  (CCO-CYTOSOL)
   Genes: (BP2439) or (BP2443)
   Note: BIOCYC: RXN-16625

6. RXN-16626, EC 1.1.1.100
   a (9Z)-3-oxo-octadec-9-enoyl-[acp] + NADPH + H+ -> a (3R,9Z)-3-hydroxy-octadec-9-enoyl-[acp] + NADP+  (CCO-CYTOSOL)
   Genes: (BP2094) or (BP0466) or (BP1128) or (BP1150) or (BP1672) or (BP1785) or (BP2441) or (BP2554)
   Note: BIOCYC: RXN-16626

Subsystem: oleate biosynthesis IV (anaerobic)